One subsystem of Lactobacillus paracasei strain IIA (Tjmoutinho/Lactobacillus), a genome-scale metabolic model of Lacticaseibacillus paracasei: 21 reactions and 23 genes.
The model file names no subsystems; reactions are grouped by the subsystem or pathway that their identifiers have in BiGG, VMH, KEGG or MetaCyc, so a group may be only a fragment of its pathway.

1. ATP:L-aspartate 4-phosphotransferase, EC 2.7.2.4
   ATP + L-Aspartate <=> ADP + 4-Phospho-L-aspartate  (cytosol)
   Genes: 1597__SBML_DOToSBML_DOT__peg_._1842 or 1597__SBML_DOToSBML_DOT__peg_._2751

2. L-Aspartate-4-semialdehyde:NADP+ oxidoreductase (phosphorylating), EC 1.2.1.11
   NADPH + H+ + 4-Phospho-L-aspartate => NADP + Phosphate + L-Aspartate4-semialdehyde  (cytosol)
   Genes: 1597__SBML_DOToSBML_DOT__peg_._1840 or 1597__SBML_DOToSBML_DOT__peg_._1840

3. L-Homoserine:NAD+ oxidoreductase, EC 1.1.1.3
   NAD + L-Homoserine <=> NADH + H+ + L-Aspartate4-semialdehyde  (cytosol)
   Genes: 1597__SBML_DOToSBML_DOT__peg_._2752 or 1597__SBML_DOToSBML_DOT__peg_._2752

4. L-Homoserine:NADP+ oxidoreductase, EC 1.1.1.3
   NADP + L-Homoserine <=> NADPH + H+ + L-Aspartate4-semialdehyde  (cytosol)
   Genes: 1597__SBML_DOToSBML_DOT__peg_._2752 or 1597__SBML_DOToSBML_DOT__peg_._2752

5. ATP:(R)-glycerate 3-phosphotransferase, EC 2.7.1.31
   ATP + Glycerate <=> ADP + H+ + 3-Phosphoglycerate  (cytosol)
   Genes: 1597__SBML_DOToSBML_DOT__peg_._1257

6. 3-Phospho-D-glycerate:NAD+ 2-oxidoreductase, EC 1.1.1.95
   NAD + 3-Phosphoglycerate <=> NADH + H+ + 3-Phosphonooxypyruvate  (cytosol)
   Genes: 1597__SBML_DOToSBML_DOT__peg_._290

7. D-Glycerate:NADP+ 2-oxidoreductase, EC 1.1.1.79, 1.1.1.81
   NADP + Glycerate <=> NADPH + H+ + Hydroxypyruvate  (cytosol)
   Genes: 1597__SBML_DOToSBML_DOT__peg_._1730 or 1597__SBML_DOToSBML_DOT__peg_._1730

8. D-Glycerate:NAD+ 2-oxidoreductase, EC 1.1.1.26, 1.1.1.29, 1.1.1.81
   NAD + Glycerate <=> NADH + H+ + Hydroxypyruvate  (cytosol)
   Genes: 1597__SBML_DOToSBML_DOT__peg_._1730 or 1597__SBML_DOToSBML_DOT__peg_._1730 or 1597__SBML_DOToSBML_DOT__peg_._1730

9. ATP:L-homoserine O-phosphotransferase, EC 2.7.1.39
   ATP + L-Homoserine <=> ADP + H+ + O-Phospho-L-homoserine  (cytosol)
   Genes: 1597__SBML_DOToSBML_DOT__peg_._2754

10. O-phospho-L-homoserine phosphate-lyase (adding water;L-threonine-forming), EC 4.2.3.1, 4.2.99.2
   H2O + O-Phospho-L-homoserine => Phosphate + L-Threonine  (cytosol)
   Genes: 1597__SBML_DOToSBML_DOT__peg_._2753

11. L-threonine ammonia-lyase (2-oxobutanoate-forming), EC 4.3.1.19
   L-Threonine <=> NH3 + 2-Oxobutyrate  (cytosol)
   Genes: 1597__SBML_DOToSBML_DOT__peg_._2728

12. L-Arginine:glycine amidinotransferase, EC 2.1.4.1
   Glycine + L-Arginine <=> Ornithine + Glycocyamine  (cytosol)
   Genes: 1597__SBML_DOToSBML_DOT__peg_._2168

13. rxn12191, EC 1.1.1.-, 1.1.1.1
   NADP + Choline <=> NADPH + H+ + Betaine aldehyde  (cytosol)
   Genes: 1597__SBML_DOToSBML_DOT__peg_._1091 or 1597__SBML_DOToSBML_DOT__peg_._2684

14. choline dehydrogenase, EC 1.1.1.1
   NAD + Choline <=> NADH + H+ + Betaine aldehyde  (cytosol)
   Genes: 1597__SBML_DOToSBML_DOT__peg_._1091 or 1597__SBML_DOToSBML_DOT__peg_._2684

15. L-cystathionine cysteine-lyase (deaminating; 2-oxobutanoate-forming), EC 4.4.1.1
   H2O + Cystathionine => NH3 + L-Cysteine + 2-Oxobutyrate  (cytosol)
   Genes: 1597__SBML_DOToSBML_DOT__peg_._1277 or 1597__SBML_DOToSBML_DOT__peg_._3276

16. L-serine hydro-lyase (adding hydrogen sulfide, L-cysteine-forming), EC 4.2.1.22
   L-Serine + H+ + H2S <=> H2O + L-Cysteine  (cytosol)
   Genes: 1597__SBML_DOToSBML_DOT__peg_._3277

17. L-serine ammonia-lyase, EC 4.2.1.13, 4.3.1.17, 4.3.1.19
   L-Serine => NH3 + Pyruvate  (cytosol)
   Genes: 1597__SBML_DOToSBML_DOT__peg_._574 and 1597__SBML_DOToSBML_DOT__peg_._575

18. dihydrolipoylprotein:NAD+ oxidoreductase, EC 1.8.1.4
   NAD + Dihydrolipolprotein <=> NADH + H+ + Lipoylprotein  (cytosol)
   Genes: 1597__SBML_DOToSBML_DOT__peg_._600 or 1597__SBML_DOToSBML_DOT__peg_._600

19. 5,10-Methylenetetrahydrofolate:glycine hydroxymethyltransferase, EC 2.1.2.1
   H2O + Glycine + 5-10-Methylenetetrahydrofolate <=> L-Serine + Tetrahydrofolate  (cytosol)
   Genes: 1597__SBML_DOToSBML_DOT__peg_._617

20. L-serine hydro-lyase [adding 1-C-(indol-3-yl)glycerol 3-phosphate; L-tryptophan and glyceraldehyde-3-phosphate-forming], EC 4.2.1.20
   L-Serine + Indoleglycerol phosphate => H2O + L-Tryptophan + Glyceraldehyde3-phosphate  (cytosol)
   Genes: 1597__SBML_DOToSBML_DOT__peg_._1863 and 1597__SBML_DOToSBML_DOT__peg_._1864

21. S-aminomethyldihydrolipoylprotein:(6S)-tetrahydrofolate aminomethyltransferase (ammonia-forming), EC 2.1.2.10
   Tetrahydrofolate + S-Aminomethyldihydrolipoylprotein => NH3 + 5-10-Methylenetetrahydrofolate + Dihydrolipolprotein  (cytosol)
   Genes: 1597__SBML_DOToSBML_DOT__peg_._600 or 1597__SBML_DOToSBML_DOT__peg_._18

Genes: 1597__SBML_DOToSBML_DOT__peg_._574, 1597__SBML_DOToSBML_DOT__peg_._575, 1597__SBML_DOToSBML_DOT__peg_._600, 1597__SBML_DOToSBML_DOT__peg_._1842, 1597__SBML_DOToSBML_DOT__peg_._2751, 1597__SBML_DOToSBML_DOT__peg_._1257, 1597__SBML_DOToSBML_DOT__peg_._617, 1597__SBML_DOToSBML_DOT__peg_._2752, 1597__SBML_DOToSBML_DOT__peg_._1840, 1597__SBML_DOToSBML_DOT__peg_._2728, 1597__SBML_DOToSBML_DOT__peg_._1730, 1597__SBML_DOToSBML_DOT__peg_._2754, 1597__SBML_DOToSBML_DOT__peg_._2168, 1597__SBML_DOToSBML_DOT__peg_._1091, 1597__SBML_DOToSBML_DOT__peg_._2684, 1597__SBML_DOToSBML_DOT__peg_._2753, 1597__SBML_DOToSBML_DOT__peg_._3277, 1597__SBML_DOToSBML_DOT__peg_._290, 1597__SBML_DOToSBML_DOT__peg_._18, 1597__SBML_DOToSBML_DOT__peg_._1277, 1597__SBML_DOToSBML_DOT__peg_._3276, 1597__SBML_DOToSBML_DOT__peg_._1863, 1597__SBML_DOToSBML_DOT__peg_._1864

Subsystem: Glycine, serine and threonine metabolism